SRR9221975.asm1 (Gibbons-Lab/2021_microbiome_course_data): Murein Recycling
Organism: an organism or community that the file does not name
26 reactions and 22 genes.
The model file names no subsystems; reactions are grouped by the subsystem or pathway that their identifiers have in BiGG, VMH, KEGG or MetaCyc, so a group may be only a fragment of its pathway.

1. D-alanine-D-alanine dipeptidase, EC 3.4.13.22
   D-Alanyl-D-alanine + H2O -> 2 D-Alanine  (cytosol)
   Genes: k79_129_82 or k79_92_135

2. L-alanyl-gamma-L-glutamate peptidase, EC 3.4.13.18
   L-alanine-L-glutamate + H2O -> L-Alanine + L-Glutamate  (cytosol)
   Genes: k79_126_51 or k79_52_45

3. Murein D,D-endopeptidase (murein5px4p) (periplasm)
   H2O + Two disacharide linked murein units, pentapeptide crosslinked tetrapeptide (A2pm->D-ala) (middle of chain) -> Two linked disacharide pentapeptide and tetrapeptide murein units (uncrosslinked, middle of chain)  (periplasm)
   Genes: k79_146_76 or k79_92_146

4. Murein D,D-endopeptidase (murein4px4px4p) (periplasm)
   H2O + Three disacharide linked murein units (tetrapeptide crosslinked tetrapeptide (A2pm->D-ala) & tetrapeptide corsslinked tetrapeptide (A2pm->D-ala)) (middle of chain) -> Three disacharide linked murein units (tetrapeptide crosslinked tetrapeptide (A2pm->D-ala), one uncrosslinked tetrapaptide) (middle of chain)  (periplasm)
   Genes: k79_146_76 or k79_92_146

5. Murein lytic transglycosylase (murein4px4p4p) (periplasm)
   Three disacharide linked murein units (tetrapeptide crosslinked tetrapeptide (A2pm->D-ala), one uncrosslinked tetrapaptide) (middle of chain) -> N-Acetyl-D-glucosamine(anhydrous)N-Acetylmuramyl-tetrapeptide + Two disacharide linked murein units, tetrapeptide corsslinked tetrapeptide (A2pm->D-ala) (middle of chain)  (periplasm)

6. N-Acetyl-D-glucosamine(anhydrous)N-Acetylmuramyl-tetrapeptide amidase (periplasm)
   N-Acetyl-D-glucosamine(anhydrous)N-Acetylmuramyl-tetrapeptide + H2O -> L-alanine-D-glutamate-meso-2,6-diaminoheptanedioate-D-alanine + N-Acetyl-D-glucosamine(anhydrous)N-Acetylmuramic acid  (periplasm)
   Genes: k79_131_21 or k79_146_15 or k79_42_3

7. Tetrapeptide (LalaDgluMdapDala) transport via ABC system (periplasm)
   L-alanine-D-glutamate-meso-2,6-diaminoheptanedioate-D-alanine [periplasm] + ATP [cytosol] + H2O [cytosol] -> L-alanine-D-glutamate-meso-2,6-diaminoheptanedioate-D-alanine [cytosol] + ADP [cytosol] + H+ [cytosol] + Phosphate [cytosol]
   Genes: k79_39_21 or k79_98_10 or (k79_155_33 and k79_39_21 and k79_98_10) or (k79_17_47 and k79_98_11 and k79_98_9) or (k79_17_47 and k79_64_21 and k79_98_11 and k79_98_9)

8. Tetrapeptide L,D-carboxypeptidase
   L-alanine-D-glutamate-meso-2,6-diaminoheptanedioate-D-alanine + H2O -> L-alanine-D-glutamate-meso-2,6-diaminoheptanedioate + D-Alanine  (cytosol)
   Genes: k79_43_65 or k79_99_2

9. UDP-N-acetylmuramate:L-alanyl-gamma-D-glutamyl-meso-diaminopimelate ligase
   L-alanine-D-glutamate-meso-2,6-diaminoheptanedioate + ATP + UDP-N-acetylmuramate -> ADP + H+ + Phosphate + UDP-N-acetylmuramoyl-L-alanyl-D-gamma-glutamyl-meso-2,6-diaminopimelate  (cytosol)
   Genes: k79_5_73

10. UDP-N-acetylmuramate:L-alanyl-gamma-D-glutamyl-meso-diaminopimelate-D-alanine ligase
   L-alanine-D-glutamate-meso-2,6-diaminoheptanedioate-D-alanine + ATP + UDP-N-acetylmuramate -> ADP + H+ + Phosphate + UDP-N-acetylmuramoyl-L-alanyl-D-gamma-glutamyl-meso-2,6-diaminopimelate-D-alanine  (cytosol)
   Genes: k79_5_73

11. UDP-N-acetylmuramoyl-L-alanyl-D-gamma-glutamyl-meso-2,6-diaminopimelate-D-alanine L,D-carboxypeptidase
   H2O + UDP-N-acetylmuramoyl-L-alanyl-D-gamma-glutamyl-meso-2,6-diaminopimelate-D-alanine -> D-Alanine + UDP-N-acetylmuramoyl-L-alanyl-D-gamma-glutamyl-meso-2,6-diaminopimelate  (cytosol)
   Genes: k79_43_65 or k79_99_2

12. GlcNAc-anhMurNAc tetrapeptide transport in via proton symport (periplasm)
   N-Acetyl-D-glucosamine(anhydrous)N-Acetylmuramyl-tetrapeptide [periplasm] + H+ [periplasm] -> N-Acetyl-D-glucosamine(anhydrous)N-Acetylmuramyl-tetrapeptide [cytosol] + H+ [cytosol]

13. N-Acetyl-D-glucosamine(anhydrous)N-Acetylmuramyl-tetrapeptide L,D-carboxypeptidase
   N-Acetyl-D-glucosamine(anhydrous)N-Acetylmuramyl-tetrapeptide + H2O -> D-Alanine + N-Acetyl-D-glucosamine(anhydrous)N-Acetylmuramyl-tripeptide  (cytosol)
   Genes: k79_43_65 or k79_99_2

14. N-Acetyl-D-glucosamine(anhydrous)N-Acetylmuramyl-tripeptide amidase
   N-Acetyl-D-glucosamine(anhydrous)N-Acetylmuramyl-tripeptide + H2O -> L-alanine-D-glutamate-meso-2,6-diaminoheptanedioate + N-Acetyl-D-glucosamine(anhydrous)N-Acetylmuramic acid  (cytosol)

15. N-Acetyl-D-glucosamine(anhydrous)N-Acetylmuramyl beta -1,4-N-acetylglucosaminidase
   N-Acetyl-D-glucosamine(anhydrous)N-Acetylmuramic acid + H2O -> N-Acetyl-D-glucosamine + 1,6-anhydrous-N-Acetylmuramate  (cytosol)

16. N-acetylglucosamine kinase, EC 2.7.1.59
   N-Acetyl-D-glucosamine + ATP -> N-Acetyl-D-glucosamine 6-phosphate + ADP + H+  (cytosol)
   Genes: k79_146_7 or k79_17_41

17. 1,6-anhydrous-N-Acetylmuramate kinase
   1,6-anhydrous-N-Acetylmuramate + ATP + H2O -> N-acetylmuramate 6-phosphate + ADP + H+  (cytosol)

18. N-Acetyl-D-glucosamine(anhydrous)N-Acetylmuramyl-tetrapeptide beta -1,4-N-acetylglucosaminidase
   N-Acetyl-D-glucosamine(anhydrous)N-Acetylmuramyl-tetrapeptide + H2O -> N-Acetyl-D-glucosamine + 1,6-anhydrous-N-Acetylmuramyl-tetrapeptide  (cytosol)

19. Anhydrous-N-Acetylmuramyl-tetrapeptide L,D-carboxypeptidase
   1,6-anhydrous-N-Acetylmuramyl-tetrapeptide + H2O -> D-Alanine + 1,6-anhydrous-N-Acetylmuramyl-tripeptide  (cytosol)
   Genes: k79_43_65 or k79_99_2

20. Anhydrous-N-Acetylmuramyl-tripeptide amidase
   1,6-anhydrous-N-Acetylmuramyl-tripeptide + H2O -> L-alanine-D-glutamate-meso-2,6-diaminoheptanedioate + 1,6-anhydrous-N-Acetylmuramate  (cytosol)

21. Murein D,D-endopeptidase (murein4px4p) (periplasm)
   H2O + Two disacharide linked murein units, tetrapeptide corsslinked tetrapeptide (A2pm->D-ala) (middle of chain) -> Two linked disacharide tetrapeptide murein units (uncrosslinked, middle of chain)  (periplasm)
   Genes: k79_146_76 or k79_92_146

22. Murein lytic transglycosylase (murein4p4p) (periplasm)
   Two linked disacharide tetrapeptide murein units (uncrosslinked, middle of chain) -> 2 N-Acetyl-D-glucosamine(anhydrous)N-Acetylmuramyl-tetrapeptide  (periplasm)

23. Murein L,D-endopeptidase (murein5px3p) (periplasm)
   H2O + Two disacharide linked murein units, pentapeptide corsslinked tripeptide (A2pm->A2pm) (middle of chain) -> Two linked disacharide pentapeptide and tripeptide murein units (uncrosslinked, middle of chain)  (periplasm)
   Genes: k79_131_28 or k79_146_76

24. Murein lytic transglycosylase (murein4p3p) (periplasm)
   Two linked disacharide tetrapeptide and tripeptide murein units (uncrosslinked, middle of chain) -> N-Acetyl-D-glucosamine(anhydrous)N-Acetylmuramyl-tripeptide + N-Acetyl-D-glucosamine(anhydrous)N-Acetylmuramyl-tetrapeptide  (periplasm)

25. N-Acetyl-D-glucosamine(anhydrous)N-Acetylmuramyl-tripeptide amidase (periplasm)
   N-Acetyl-D-glucosamine(anhydrous)N-Acetylmuramyl-tripeptide + H2O -> L-alanine-D-glutamate-meso-2,6-diaminoheptanedioate + N-Acetyl-D-glucosamine(anhydrous)N-Acetylmuramic acid  (periplasm)
   Genes: k79_131_21 or k79_146_15 or k79_42_3

26. Tripeptide (LalaDgluMdap) transport via ABC system (periplasm)
   L-alanine-D-glutamate-meso-2,6-diaminoheptanedioate [periplasm] + ATP [cytosol] + H2O [cytosol] -> L-alanine-D-glutamate-meso-2,6-diaminoheptanedioate [cytosol] + ADP [cytosol] + H+ [cytosol] + Phosphate [cytosol]
   Genes: k79_39_21 or k79_98_10 or (k79_155_33 and k79_39_21 and k79_98_10) or (k79_17_47 and k79_64_21 and k79_98_11 and k79_98_9)